P1_G9 (Mvgnu/glyclact): Pentose and glucuronate interconversions
Organism: an organism or community that the file does not name
3 reactions and 2 genes.
The model file names no subsystems; reactions are grouped by the subsystem or pathway that their identifiers have in BiGG, VMH, KEGG or MetaCyc, so a group may be only a fragment of its pathway.

1. Ribitol transport in via proton symporter
   H+ [extracellular space] + Ribitol [extracellular space] → H+ [cytosol] + Ribitol [cytosol]

2. Ribitol dehydrogenase, EC 1.1.1.56
   NAD+ + Ribitol ⇌ H+ + NADH + D-Ribulose  (cytosol)
   Genes: IAELPNJJ_02143

3. D-ribulokinase (D-ribulose), EC 2.7.1.16, 2.7.1.47
   ATP + D-Ribulose → ADP + H+ + D-Ribulose 5-phosphate  (cytosol)
   Genes: IAELPNJJ_03684